One subsystem of AGORA2 Pseudomonas fluorescens SS101, a genome-scale metabolic model of Pseudomonas fluorescens SS101, version 2.01: 9 reactions and 9 genes.
Reactions are grouped by the subsystem they have in other AGORA2 strains.

reaction | equation | compartment | EC | gene rule | PMID
Myo-Inositol 1-Phosphatase | H2O + 1D-myo-inositol 1-phosphate(2-) => myo-inositol + phosphate | cytoplasm | 3.1.3.25 | PFLSS101_RS05000 | -
inositol 2 dehydrogenase | myo-inositol + NAD+ => 2-Inosose + H+ + NADH | cytoplasm | 1.1.1.18 | PFLSS101_RS15055 or PFLSS101_RS15965 or PFLSS101_RS15335 or PFLSS101_RS12375 | -
2-Inosose dehydratase | 2-Inosose => D-2,3-Diketo 4-deoxy-epi-inositol + H2O | cytoplasm | 4.2.1.44 | PFLSS101_RS12350 | -
D-2,3-Diketo 4-deoxy-epi-inositol dehydratase | D-2,3-Diketo 4-deoxy-epi-inositol + H2O => 2-deoxy-5-keto-D-gluconic acid + H+ | cytoplasm | 3.7.1 | PFLSS101_RS12365 | -
5-deoxy-glucuronate isomerase (EC 5.3.1.-) | 5-Deoxy glucuronic acid <=> 2-deoxy-5-keto-D-gluconic acid | cytoplasm | 5.3.1.30 | PFLSS101_RS12355 | -
2-Deoxy-5-Keto-D-gluconate kinase | ATP + 2-deoxy-5-keto-D-gluconic acid => ADP + 6-phosphonato-5-dehydro-2-deoxy-D-gluconate(3-) + H+ | cytoplasm | 2.7.1.92 | PFLSS101_RS12355 and PFLSS101_RS12345 | -
D-2,3-Dikety 4-deoxy-epi-inisitol dehydratase | D-2,3-Diketo 4-deoxy-epi-inositol + H2O => 5-Deoxy glucuronic acid + H+ | cytoplasm | 3.7.1.22 | PFLSS101_RS12365 | -
Myo-Inositol 3-Phosphatase | H2O + 1D-myo-inositol 3-phosphate(2-) => myo-inositol + phosphate | cytoplasm | 3.1.3.25 | PFLSS101_RS05000 | -
Myo-Inositol 4-Phosphatase | H2O + 1D-myo-inositol 4-phosphate(2-) => myo-inositol + phosphate | cytoplasm | 3.1.3.25 | PFLSS101_RS05000 | -

Subsystem: Inositol phosphate metabolism